Fatty acid synthesis in Akkermansia muciniphila ATCC BAA-835
Subsystem of AGORA 1.03 Akkermansia muciniphila ATCC BAA-835, a genome-scale metabolic model of Akkermansia muciniphila ATCC BAA-835. It holds 119 reactions and 10 genes.

1. 2-methylpropionyl-ACPmalonyl-[acyl-carrier-protein] C-acyltransferase (decarboxylating)
   2-methylpropionyl-ACP,isobutyryl-ACP + H+ + Malonyl-[acyl-carrier protein] -> 4-methyl-3-oxo-pentanoyl-ACP + acyl carrier protein + CO2  (cytosol)
   Genes: 349741.23.peg.736 and (349741.23.peg.1564 or 349741.23.peg.1632)

2. 4-methyl-3-oxo-pentanoyl-ACPNADP+ oxidoreductase
   4-methyl-3-oxo-pentanoyl-ACP + H+ + NADPH <-> 4-methyl-3-hydroxy-pentanoyl-ACP + NADP+  (cytosol)
   Genes: 349741.23.peg.1628 or 349741.23.peg.1173

3. 4-methyl-3-hydroxy-pentanoyl-ACP hydro-lyase
   4-methyl-3-hydroxy-pentanoyl-ACP -> 4-methyl-trans-pent-2-enoyl-ACP + H2O  (cytosol)
   Genes: 349741.23.peg.2273

4. 4-methyl-trans-pent-2-enoyl-ACPNAD+ oxidoreductase (A-specific)
   4-methyl-trans-pent-2-enoyl-ACP + H+ + NADH -> 4-methyl-pentanoyl-ACP + NAD+  (cytosol)
   Genes: 349741.23.peg.1946

5. 4-methyl-pentanoyl-ACPmalonyl-[acyl-carrier-protein] C-acyltransferase (decarboxylating)
   4-methyl-pentanoyl-ACP + H+ + Malonyl-[acyl-carrier protein] -> 6-methyl-3-oxo-heptanoyl-ACP + acyl carrier protein + CO2  (cytosol)
   Genes: 349741.23.peg.736 and (349741.23.peg.1564 or 349741.23.peg.1632)

6. 6-methyl-3-oxo-heptanoyl-ACPNADP+ oxidoreductase
   6-methyl-3-oxo-heptanoyl-ACP + H+ + NADPH <-> 6-methyl-3-hydroxy-heptanoyl-ACP + NADP+  (cytosol)
   Genes: 349741.23.peg.1628 or 349741.23.peg.1173

7. 6-methyl-3-hydroxy-heptanoyl-ACP hydro-lyase
   6-methyl-3-hydroxy-heptanoyl-ACP -> 6-methyl-trans-hept-2-enoyl-ACP + H2O  (cytosol)
   Genes: 349741.23.peg.2273

8. 6-methyl-trans-hept-2-enoyl-ACPNAD+ oxidoreductase (A-specific)
   6-methyl-trans-hept-2-enoyl-ACP + H+ + NADH -> 6-methyl-heptanoyl-ACP + NAD+  (cytosol)
   Genes: 349741.23.peg.1946

9. 6-methyl-heptanoyl-ACPmalonyl-[acyl-carrier-protein] C-acyltransferase (decarboxylating)
   6-methyl-heptanoyl-ACP + H+ + Malonyl-[acyl-carrier protein] -> 8-methyl-3-oxo-nonanoyl-ACP + acyl carrier protein + CO2  (cytosol)
   Genes: 349741.23.peg.736 and (349741.23.peg.1564 or 349741.23.peg.1632)

10. 8-methyl-3-oxo-nonanoyl-ACPNADP+ oxidoreductase
   8-methyl-3-oxo-nonanoyl-ACP + H+ + NADPH <-> 8-methyl-3-hydroxy-nonanoyl-ACP + NADP+  (cytosol)
   Genes: 349741.23.peg.1628 or 349741.23.peg.1173

11. 8-methyl-3-hydroxy-nonanoyl-ACP hydro-lyase
   8-methyl-3-hydroxy-nonanoyl-ACP -> 8-methyl-trans-non-2-enoyl-ACP + H2O  (cytosol)
   Genes: 349741.23.peg.2273

12. 8-methyl-trans-non-2-enoyl-ACPNAD+ oxidoreductase (A-specific)
   8-methyl-trans-non-2-enoyl-ACP + H+ + NADH -> 8-methyl-nonanoyl-ACP + NAD+  (cytosol)
   Genes: 349741.23.peg.1946

13. 8-methyl-nonanoyl-ACPmalonyl-[acyl-carrier-protein] C-acyltransferase (decarboxylating)
   8-methyl-nonanoyl-ACP + H+ + Malonyl-[acyl-carrier protein] -> 10-methyl-3-oxo-undecanoyl-ACP + acyl carrier protein + CO2  (cytosol)
   Genes: 349741.23.peg.736 and (349741.23.peg.1564 or 349741.23.peg.1632)

14. 10-methyl-3-oxo-undecanoyl-ACPNADP+ oxidoreductase
   10-methyl-3-oxo-undecanoyl-ACP + H+ + NADPH <-> 10-methyl-3-hydroxy-undecanoyl-ACP + NADP+  (cytosol)
   Genes: 349741.23.peg.1628 or 349741.23.peg.1173

15. 10-methyl-3-hydroxy-undecanoyl-ACP hydro-lyase
   10-methyl-3-hydroxy-undecanoyl-ACP -> 10-methyl-trans-undec-2-enoyl-ACP + H2O  (cytosol)
   Genes: 349741.23.peg.2273

16. 10-methyl-trans-undec-2-enoyl-ACPNAD+ oxidoreductase (A-specific)
   10-methyl-trans-undec-2-enoyl-ACP + H+ + NADH -> 10-methyl-undecanoyl-ACP + NAD+  (cytosol)
   Genes: 349741.23.peg.1946

17. 10-methyl-undecanoyl-ACPmalonyl-[acyl-carrier-protein] C-acyltransferase (decarboxylating)
   10-methyl-undecanoyl-ACP + H+ + Malonyl-[acyl-carrier protein] -> 12-methyl-3-oxo-tridecanoyl-ACP + acyl carrier protein + CO2  (cytosol)
   Genes: 349741.23.peg.736 and (349741.23.peg.1564 or 349741.23.peg.1632)

18. 12-methyl-3-oxo-tridecanoyl-ACPNADP+ oxidoreductase
   12-methyl-3-oxo-tridecanoyl-ACP + H+ + NADPH <-> 12-methyl-3-hydroxy-tridecanoyl-ACP + NADP+  (cytosol)
   Genes: 349741.23.peg.1628 or 349741.23.peg.1173

19. 12-methyl-3-hydroxy-tridecanoyl-ACP hydro-lyase
   12-methyl-3-hydroxy-tridecanoyl-ACP -> 12-methyl-trans-tridec-2-enoyl-ACP + H2O  (cytosol)
   Genes: 349741.23.peg.2273

20. 12-methyl-trans-tridec-2-enoyl-ACPNAD+ oxidoreductase (A-specific)
   12-methyl-trans-tridec-2-enoyl-ACP + H+ + NADH -> 12-methyl-tridecanoyl-ACP + NAD+  (cytosol)
   Genes: 349741.23.peg.1946

21. 12-methyl-tridecanoyl-ACPmalonyl-[acyl-carrier-protein] C-acyltransferase (decarboxylating)
   12-methyl-tridecanoyl-ACP + H+ + Malonyl-[acyl-carrier protein] -> 14-methyl-3-oxo-pentadecanoyl-ACP + acyl carrier protein + CO2  (cytosol)
   Genes: 349741.23.peg.736 and (349741.23.peg.1564 or 349741.23.peg.1632)

22. 14-methyl-3-oxo-pentadecanoyl-ACPNADP+ oxidoreductase
   14-methyl-3-oxo-pentadecanoyl-ACP + H+ + NADPH <-> 14-methyl-3-hydroxy-pentadecanoyl-ACP + NADP+  (cytosol)
   Genes: 349741.23.peg.1628 or 349741.23.peg.1173

23. 14-methyl-3-hydroxy-pentadecanoyl-ACP hydro-lyase
   14-methyl-3-hydroxy-pentadecanoyl-ACP -> 14-methyl-trans-pentadec-2-enoyl-ACP + H2O  (cytosol)
   Genes: 349741.23.peg.2273

24. 14-methyl-trans-pentadec-2-enoyl-ACPNAD+ oxidoreductase (A-specific)
   14-methyl-trans-pentadec-2-enoyl-ACP + H+ + NADH -> 14-methyl-pentadecanoyl-ACP + NAD+  (cytosol)
   Genes: 349741.23.peg.1946

25. acyl-[acyl-carrier-protein] synthetase  (n-C18:0), EC 6.2.1.20
   acyl carrier protein + ATP + octadecanoate (n-C18:0) -> AMP + Octadecanoyl-ACP (n-C18:0ACP) + Diphosphate  (cytosol)

26. acyl-[acyl-carrier-protein] synthetase  (n-C12:0), EC 6.2.1.
   acyl carrier protein + ATP + laurate -> AMP + Dodecanoyl-ACP (n-C12:0ACP) + Diphosphate  (cytosol)

27. 3-oxoacyl-[acyl-carrier-protein] synthase (n-C14:0), EC 2.3.1.86
   Dodecanoyl-ACP (n-C12:0ACP) + H+ + Malonyl-[acyl-carrier protein] -> 3-Oxotetradecanoyl-[acyl-carrier protein] + acyl carrier protein + CO2  (cytosol)
   Genes: 349741.23.peg.736 and (349741.23.peg.1564 or 349741.23.peg.1632)

28. 3-oxoacyl-[acyl-carrier-protein] reductase (n-C14:0), EC 1.1.1.100, 2.3.1.-, 2.3.1.85
   3-Oxotetradecanoyl-[acyl-carrier protein] + H+ + NADPH <-> (R)-3-Hydroxytetradecanoyl-[acyl-carrier protein] + NADP+  (cytosol)
   Genes: 349741.23.peg.1628 or 349741.23.peg.1173

29. 3-hydroxyacyl-[acyl-carrier-protein] dehydratase (n-C14:0), EC 2.3.1.-, 2.3.1.85, 2.3.1.86
   (R)-3-Hydroxytetradecanoyl-[acyl-carrier protein] -> H2O + trans-Tetradec-2-enoyl-[acyl-carrier protein]  (cytosol)
   Genes: 349741.23.peg.2273

30. enoyl-[acyl-carrier-protein] reductase (NADH) (n-C14:0), EC 2.3.1.-
   H+ + NADH + trans-Tetradec-2-enoyl-[acyl-carrier protein] -> Myristoyl-ACP (n-C14:0ACP) + NAD+  (cytosol)
   Genes: 349741.23.peg.1946

31. 3-oxoacyl-[acyl-carrier-protein] synthase (n-C16:0), EC 2.3.1.86
   H+ + Malonyl-[acyl-carrier protein] + Myristoyl-ACP (n-C14:0ACP) -> 3-Oxohexadecanoyl-[acyl-carrier protein] + acyl carrier protein + CO2  (cytosol)
   Genes: 349741.23.peg.736 and (349741.23.peg.1564 or 349741.23.peg.1632)

32. 3-oxoacyl-[acyl-carrier-protein] reductase (n-C16:0), EC 1.1.1.100, 2.3.1.-, 2.3.1.85
   3-Oxohexadecanoyl-[acyl-carrier protein] + H+ + NADPH <-> R-3-hydroxypalmitoyl-[acyl-carrier protein] + NADP+  (cytosol)
   Genes: 349741.23.peg.1628 or 349741.23.peg.1173

33. 3-hydroxyacyl-[acyl-carrier-protein] dehydratase (n-C16:0), EC 2.3.1.-, 2.3.1.85, 2.3.1.86
   R-3-hydroxypalmitoyl-[acyl-carrier protein] -> H2O + trans-Hexadec-2-enoyl-[acyl-carrier protein]  (cytosol)
   Genes: 349741.23.peg.2273

34. enoyl-[acyl-carrier-protein] reductase (NADH) (n-C16:0), EC 1.3.1.9
   H+ + NADH + trans-Hexadec-2-enoyl-[acyl-carrier protein] -> NAD+ + Palmitoyl-ACP (n-C16:0ACP)  (cytosol)
   Genes: 349741.23.peg.1946

35. 3-oxoacyl-[acyl-carrier-protein] synthase (n-C18:0), EC 2.3.1.41
   H+ + Malonyl-[acyl-carrier protein] + Palmitoyl-ACP (n-C16:0ACP) -> 3-Oxooctadecanoyl-[acyl-carrier protein] + acyl carrier protein + CO2  (cytosol)
   Genes: 349741.23.peg.736 and (349741.23.peg.1564 or 349741.23.peg.1632)

36. 3-oxoacyl-[acyl-carrier-protein] reductase (n-C18:0), EC 1.1.1.100
   3-Oxooctadecanoyl-[acyl-carrier protein] + H+ + NADPH <-> (R)-3-Hydroxyoctadecanoyl-[acyl-carrier protein] + NADP+  (cytosol)
   Genes: 349741.23.peg.1628 or 349741.23.peg.1173

37. 3-hydroxyacyl-[acyl-carrier-protein] dehydratase (n-C18:0), EC 2.3.1.-, 4.2.1.-, 4.2.1.61
   (R)-3-Hydroxyoctadecanoyl-[acyl-carrier protein] -> H2O + trans-octadec-2-enoyl-[acyl-carrier protein]  (cytosol)
   Genes: 349741.23.peg.2273

38. enoyl-[acyl-carrier-protein] reductase (NADH) (n-C18:0), EC 1.3.1.9
   H+ + NADH + trans-octadec-2-enoyl-[acyl-carrier protein] -> NAD+ + Octadecanoyl-ACP (n-C18:0ACP)  (cytosol)
   Genes: 349741.23.peg.1946

39. 3-hydroxy-palmetoyl-ACP synthesis
   2 H+ + Malonyl-[acyl-carrier protein] + Myristoyl-ACP (n-C14:0ACP) + NADPH -> R-3-hydroxypalmitoyl-[acyl-carrier protein] + acyl carrier protein + CO2 + NADP+  (cytosol)

40. 3-hydroxy-myristoyl-ACP synthesis
   Dodecanoyl-ACP (n-C12:0ACP) + 2 H+ + Malonyl-[acyl-carrier protein] + NADPH -> (R)-3-Hydroxytetradecanoyl-[acyl-carrier protein] + acyl carrier protein + CO2 + NADP+  (cytosol)

41. 3-methylbutanoyl-ACPmalonyl-[acyl-carrier-protein] C-acyltransferase (decarboxylating)
   3-methylbutanoyl-ACP,isovaleryl-ACP + H+ + Malonyl-[acyl-carrier protein] -> 5-methyl-3-oxo-hexanoyl-ACP + acyl carrier protein + CO2  (cytosol)
   Genes: 349741.23.peg.736 and (349741.23.peg.1564 or 349741.23.peg.1632)

42. 5-methyl-3-oxo-hexanoyl-ACPNADP+ oxidoreductase
   5-methyl-3-oxo-hexanoyl-ACP + H+ + NADPH <-> 5-methyl-3-hydroxy-hexanoyl-ACP + NADP+  (cytosol)
   Genes: 349741.23.peg.1628 or 349741.23.peg.1173

43. 5-methyl-3-hydroxy-hexanoyl-ACP hydro-lyase
   5-methyl-3-hydroxy-hexanoyl-ACP -> 5-methyl-trans-hex-2-enoyl-ACP + H2O  (cytosol)
   Genes: 349741.23.peg.2273

44. 5-methyl-trans-hex-2-enoyl-ACPNAD+ oxidoreductase (A-specific)
   5-methyl-trans-hex-2-enoyl-ACP + H+ + NADH -> 5-methyl-hexanoyl-ACP + NAD+  (cytosol)
   Genes: 349741.23.peg.1946

45. 5-methyl-hexanoyl-ACPmalonyl-[acyl-carrier-protein] C-acyltransferase (decarboxylating)
   5-methyl-hexanoyl-ACP + H+ + Malonyl-[acyl-carrier protein] -> 7-methyl-3-oxo-octanoyl-ACP + acyl carrier protein + CO2  (cytosol)
   Genes: 349741.23.peg.736 and (349741.23.peg.1564 or 349741.23.peg.1632)

46. 7-methyl-3-oxo-octanoyl-ACPNADP+ oxidoreductase
   7-methyl-3-oxo-octanoyl-ACP + H+ + NADPH <-> 7-methyl-3-hydroxy-octanoyl-ACP + NADP+  (cytosol)
   Genes: 349741.23.peg.1628 or 349741.23.peg.1173

47. 7-methyl-3-hydroxy-octanoyl-ACP hydro-lyase
   7-methyl-3-hydroxy-octanoyl-ACP -> 7-methyl-trans-oct-2-enoyl-ACP + H2O  (cytosol)
   Genes: 349741.23.peg.2273

48. 7-methyl-trans-oct-2-enoyl-ACPNAD+ oxidoreductase (A-specific)
   7-methyl-trans-oct-2-enoyl-ACP + H+ + NADH -> 7-methyl-octanoyl-ACP + NAD+  (cytosol)
   Genes: 349741.23.peg.1946

49. 7-methyl-octanoyl-ACPmalonyl-[acyl-carrier-protein] C-acyltransferase (decarboxylating)
   7-methyl-octanoyl-ACP + H+ + Malonyl-[acyl-carrier protein] -> 9-methyl-3-oxo-decanoyl-ACP + acyl carrier protein + CO2  (cytosol)
   Genes: 349741.23.peg.736 and (349741.23.peg.1564 or 349741.23.peg.1632)

50. 9-methyl-3-oxo-decanoyl-ACPNADP+ oxidoreductase
   9-methyl-3-oxo-decanoyl-ACP + H+ + NADPH <-> 9-methyl-3-hydroxy-decanoyl-ACP + NADP+  (cytosol)
   Genes: 349741.23.peg.1628 or 349741.23.peg.1173

51. 9-methyl-3-hydroxy-decanoyl-ACP hydro-lyase
   9-methyl-3-hydroxy-decanoyl-ACP -> 9-methyl-trans-dec-2-enoyl-ACP + H2O  (cytosol)
   Genes: 349741.23.peg.2273

52. 9-methyl-trans-dec-2-enoyl-ACPNAD+ oxidoreductase (A-specific)
   9-methyl-trans-dec-2-enoyl-ACP + H+ + NADH -> 9-methyl-decanoyl-ACP + NAD+  (cytosol)
   Genes: 349741.23.peg.1946

53. 9-methyl-decanoyl-ACPmalonyl-[acyl-carrier-protein] C-acyltransferase (decarboxylating)
   9-methyl-decanoyl-ACP + H+ + Malonyl-[acyl-carrier protein] -> 11-methyl-3-oxo-dodecanoyl-ACP + acyl carrier protein + CO2  (cytosol)
   Genes: 349741.23.peg.736 and (349741.23.peg.1564 or 349741.23.peg.1632)

54. 11-methyl-3-oxo-dodecanoyl-ACPNADP+ oxidoreductase
   11-methyl-3-oxo-dodecanoyl-ACP + H+ + NADPH <-> 11-methyl-3-hydroxy-dodecanoyl-ACP + NADP+  (cytosol)
   Genes: 349741.23.peg.1628 or 349741.23.peg.1173

55. 11-methyl-3-hydroxy-dodecanoyl-ACP hydro-lyase
   11-methyl-3-hydroxy-dodecanoyl-ACP -> 11-methyl-trans-dodec-2-enoyl-ACP + H2O  (cytosol)
   Genes: 349741.23.peg.2273

56. 11-methyl-trans-dodec-2-enoyl-ACPNAD+ oxidoreductase (A-specific)
   11-methyl-trans-dodec-2-enoyl-ACP + H+ + NADH -> 11-methyl-dodecanoyl-ACP + NAD+  (cytosol)
   Genes: 349741.23.peg.1946

57. 11-methyl-dodecanoyl-ACPmalonyl-[acyl-carrier-protein] C-acyltransferase (decarboxylating)
   11-methyl-dodecanoyl-ACP + H+ + Malonyl-[acyl-carrier protein] -> 13-methyl-3-oxo-tetra-decanoyl-ACP + acyl carrier protein + CO2  (cytosol)
   Genes: 349741.23.peg.736 and (349741.23.peg.1564 or 349741.23.peg.1632)

58. 13-methyl-3-oxo-tetra-decanoyl-ACPNADP+ oxidoreductase
   13-methyl-3-oxo-tetra-decanoyl-ACP + H+ + NADPH <-> 13-methyl-3-hydroxy-tetra-decanoyl-ACP + NADP+  (cytosol)
   Genes: 349741.23.peg.1628 or 349741.23.peg.1173

59. 13-methyl-3-hydroxy-tetra-decanoyl-ACP hydro-lyase
   13-methyl-3-hydroxy-tetra-decanoyl-ACP -> 13-methyl-trans-tetra-dec-2-enoyl-ACP + H2O  (cytosol)
   Genes: 349741.23.peg.2273

60. 13-methyl-trans-tetra-dec-2-enoyl-ACPNAD+ oxidoreductase (A-specific)
   13-methyl-trans-tetra-dec-2-enoyl-ACP + H+ + NADH -> 13-methyl-tetra-decanoyl-ACP + NAD+  (cytosol)
   Genes: 349741.23.peg.1946

61. 13-methyl-tetra-decanoyl-ACPmalonyl-[acyl-carrier-protein] C-acyltransferase (decarboxylating)
   13-methyl-tetra-decanoyl-ACP + H+ + Malonyl-[acyl-carrier protein] -> 15-methyl-3-oxo-hexa-decanoyl-ACP + acyl carrier protein + CO2  (cytosol)
   Genes: 349741.23.peg.736 and (349741.23.peg.1564 or 349741.23.peg.1632)

62. 15-methyl-3-oxo-hexa-decanoyl-ACPNADP+ oxidoreductase
   15-methyl-3-oxo-hexa-decanoyl-ACP + H+ + NADPH <-> 15-methyl-3-hydroxy-hexa-decanoyl-ACP + NADP+  (cytosol)
   Genes: 349741.23.peg.1628 or 349741.23.peg.1173

63. 15-methyl-3-hydroxy-hexa-decanoyl-ACP hydro-lyase
   15-methyl-3-hydroxy-hexa-decanoyl-ACP -> 15-methyl-trans-hexa-dec-2-enoyl-ACP + H2O  (cytosol)
   Genes: 349741.23.peg.2273

64. 15-methyl-trans-hexa-dec-2-enoyl-ACPNAD+ oxidoreductase (A-specific)
   15-methyl-trans-hexa-dec-2-enoyl-ACP + H+ + NADH -> 15-methyl-hexa-decanoyl-ACP + NAD+  (cytosol)
   Genes: 349741.23.peg.1946

65. 4-methyl-3-oxo-hexanoyl-ACPmalonyl-[acyl-carrier-protein] C-acyltransferase (decarboxylating)
   2-methylbutanoyl-ACP,2-methylbutyryl-ACP + H+ + Malonyl-[acyl-carrier protein] -> 4-methyl-3-oxo-hexanoyl-ACP + acyl carrier protein + CO2  (cytosol)
   Genes: 349741.23.peg.736 and (349741.23.peg.1564 or 349741.23.peg.1632)

66. 4-methyl-3-oxo-hexanoyl-ACPNADP+ oxidoreductase
   4-methyl-3-oxo-hexanoyl-ACP + H+ + NADPH <-> 4-methyl-3-hydroxy-hexanoyl-ACP + NADP+  (cytosol)
   Genes: 349741.23.peg.1628 or 349741.23.peg.1173

67. 4-methyl-3-hydroxy-hexanoyl-ACP hydro-lyase
   4-methyl-3-hydroxy-hexanoyl-ACP -> 4-methyl-trans-hex-2-enoyl-ACP + H2O  (cytosol)
   Genes: 349741.23.peg.2273

68. 4-methyl-trans-hex-2-enoyl-ACPNAD+ oxidoreductase (A-specific)
   4-methyl-trans-hex-2-enoyl-ACP + H+ + NADH -> 4-methyl-hexanoyl-ACP + NAD+  (cytosol)
   Genes: 349741.23.peg.1946

69. 4-methyl-hexanoyl-ACPmalonyl-[acyl-carrier-protein] C-acyltransferase (decarboxylating)
   4-methyl-hexanoyl-ACP + H+ + Malonyl-[acyl-carrier protein] -> 6-methyl-3-oxo-octanoyl-ACP + acyl carrier protein + CO2  (cytosol)
   Genes: 349741.23.peg.736 and (349741.23.peg.1564 or 349741.23.peg.1632)

70. 6-methyl-3-oxo-octanoyl-ACPNADP+ oxidoreductase
   6-methyl-3-oxo-octanoyl-ACP + H+ + NADPH <-> 6-methyl-3-hydroxy-octanoyl-ACP + NADP+  (cytosol)
   Genes: 349741.23.peg.1628 or 349741.23.peg.1173

71. 6-methyl-3-hydroxy-octanoyl-ACP hydro-lyase
   6-methyl-3-hydroxy-octanoyl-ACP -> 6-methyl-trans-oct-2-enoyl-ACP + H2O  (cytosol)
   Genes: 349741.23.peg.2273

72. 6-methyl-trans-oct-2-enoyl-ACPNAD+ oxidoreductase (A-specific)
   6-methyl-trans-oct-2-enoyl-ACP + H+ + NADH -> 6-methyl-octanoyl-ACP + NAD+  (cytosol)
   Genes: 349741.23.peg.1946

73. 6-methyl-octanoyl-ACPmalonyl-[acyl-carrier-protein] C-acyltransferase (decarboxylating)
   6-methyl-octanoyl-ACP + H+ + Malonyl-[acyl-carrier protein] -> 8-methyl-3-oxo-decanoyl-ACP + acyl carrier protein + CO2  (cytosol)
   Genes: 349741.23.peg.736 and (349741.23.peg.1564 or 349741.23.peg.1632)

74. 8-methyl-3-oxo-decanoyl-ACPNADP+ oxidoreductase
   8-methyl-3-oxo-decanoyl-ACP + H+ + NADPH <-> 8-methyl-3-hydroxy-decanoyl-ACP + NADP+  (cytosol)
   Genes: 349741.23.peg.1628 or 349741.23.peg.1173

75. 8-methyl-3-hydroxy-decanoyl-ACP hydro-lyase
   8-methyl-3-hydroxy-decanoyl-ACP -> 8-methyl-trans-dec-2-enoyl-ACP + H2O  (cytosol)
   Genes: 349741.23.peg.2273

76. 8-methyl-trans-dec-2-enoyl-ACPNAD+ oxidoreductase (A-specific)
   8-methyl-trans-dec-2-enoyl-ACP + H+ + NADH -> 8-methyl-decanoyl-ACP + NAD+  (cytosol)
   Genes: 349741.23.peg.1946

77. 8-methyl-decanoyl-ACPmalonyl-[acyl-carrier-protein] C-acyltransferase (decarboxylating)
   8-methyl-decanoyl-ACP + H+ + Malonyl-[acyl-carrier protein] -> 10-methyl-3-oxo-dodecanoyl-ACP + acyl carrier protein + CO2  (cytosol)
   Genes: 349741.23.peg.736 and (349741.23.peg.1564 or 349741.23.peg.1632)

78. 10-methyl-3-oxo-dodecanoyl-ACPNADP+ oxidoreductase
   10-methyl-3-oxo-dodecanoyl-ACP + H+ + NADPH <-> 10-methyl-3-hydroxy-dodecanoyl-ACP + NADP+  (cytosol)
   Genes: 349741.23.peg.1628 or 349741.23.peg.1173

79. 10-methyl-3-hydroxy-dodecanoyl-ACP hydro-lyase
   10-methyl-3-hydroxy-dodecanoyl-ACP -> 10-methyl-trans-dodec-2-enoyl-ACP + H2O  (cytosol)
   Genes: 349741.23.peg.2273

80. 10-methyl-trans-dodec-2-enoyl-ACPNAD+ oxidoreductase (A-specific)
   10-methyl-trans-dodec-2-enoyl-ACP + H+ + NADH -> 10-methyl-dodecanoyl-ACP + NAD+  (cytosol)
   Genes: 349741.23.peg.1946

81. 10-methyl-dodecanoyl-ACPmalonyl-[acyl-carrier-protein] C-acyltransferase (decarboxylating)
   10-methyl-dodecanoyl-ACP + H+ + Malonyl-[acyl-carrier protein] -> 12-methyl-3-oxo-tetra-decanoyl-ACP + acyl carrier protein + CO2  (cytosol)
   Genes: 349741.23.peg.736 and (349741.23.peg.1564 or 349741.23.peg.1632)

82. 12-methyl-3-oxo-tetra-decanoyl-ACPNADP+ oxidoreductase
   12-methyl-3-oxo-tetra-decanoyl-ACP + H+ + NADPH <-> 12-methyl-3-hydroxy-tetra-decanoyl-ACP + NADP+  (cytosol)
   Genes: 349741.23.peg.1628 or 349741.23.peg.1173

83. 12-methyl-3-hydroxy-tetra-decanoyl-ACP hydro-lyase
   12-methyl-3-hydroxy-tetra-decanoyl-ACP -> 12-methyl-trans-tetra-dec-2-enoyl-ACP + H2O  (cytosol)
   Genes: 349741.23.peg.2273

84. 12-methyl-trans-tetra-dec-2-enoyl-ACPNAD+ oxidoreductase (A-specific)
   12-methyl-trans-tetra-dec-2-enoyl-ACP + H+ + NADH -> 12-methyl-tetra-decanoyl-ACP + NAD+  (cytosol)
   Genes: 349741.23.peg.1946

85. 12-methyl-tetra-decanoyl-ACPmalonyl-[acyl-carrier-protein] C-acyltransferase (decarboxylating)
   12-methyl-tetra-decanoyl-ACP + H+ + Malonyl-[acyl-carrier protein] -> 14-methyl-3-oxo-hexa-decanoyl-ACP + acyl carrier protein + CO2  (cytosol)
   Genes: 349741.23.peg.736 and (349741.23.peg.1564 or 349741.23.peg.1632)

86. 14-methyl-3-oxo-hexa-decanoyl-ACPNADP+ oxidoreductase
   14-methyl-3-oxo-hexa-decanoyl-ACP + H+ + NADPH <-> 14-methyl-3-hydroxy-hexa-decanoyl-ACP + NADP+  (cytosol)
   Genes: 349741.23.peg.1628 or 349741.23.peg.1173

87. 14-methyl-3-hydroxy-hexa-decanoyl-ACP hydro-lyase
   14-methyl-3-hydroxy-hexa-decanoyl-ACP -> 14-methyl-trans-hexa-dec-2-enoyl-ACP + H2O  (cytosol)
   Genes: 349741.23.peg.2273

88. 14-methyl-trans-hexa-dec-2-enoyl-ACPNAD+ oxidoreductase (A-specific)
   14-methyl-trans-hexa-dec-2-enoyl-ACP + H+ + NADH -> 14-methyl-hexa-decanoyl-ACP + NAD+  (cytosol)
   Genes: 349741.23.peg.1946

89. fatty-acid--CoA ligase (tetradecanoate)
   ATP + CoA + tetradecanoate (n-C14:0) <-> AMP + Diphosphate + Tetradecanoyl-CoA (n-C14:0CoA)  (cytosol)
   Genes: 349741.23.peg.2036 or 349741.23.peg.1126 or 349741.23.peg.393

90. fatty-acid--CoA ligase (hexadecanoate), EC 6.2.1.3
   ATP + CoA + Hexadecanoate (n-C16:0) <-> AMP + Palmitoyl-CoA (n-C16:0CoA) + Diphosphate  (cytosol)
   Genes: 349741.23.peg.2036 or 349741.23.peg.1126 or 349741.23.peg.393

91. Fatty-Acid- Coenzyme A Ligase (Hexadecenoate)
   ATP + CoA + Hexadecenoate (n-C16:1) <-> AMP + Hexadecenoyl-CoA (n-C16:1CoA) + Diphosphate  (cytosol)
   Genes: 349741.23.peg.2036 or 349741.23.peg.1126 or 349741.23.peg.393

92. fatty-acid--CoA ligase (octadecanoate), EC 6.2.1.3
   ATP + CoA + octadecanoate (n-C18:0) <-> AMP + Diphosphate + Stearoyl-CoA (n-C18:0CoA)  (cytosol)
   Genes: 349741.23.peg.2036 or 349741.23.peg.1126 or 349741.23.peg.393

93. fatty-acid--CoA ligase (octadecenoate)
   ATP + CoA + octadecenoate (n-C18:1) <-> AMP + Octadecenoyl-CoA (n-C18:1CoA) + Diphosphate  (cytosol)
   Genes: 349741.23.peg.2036 or 349741.23.peg.1126 or 349741.23.peg.393

94. fatty-acid--CoA ligase (ANTEISO15)
   ATP + CoA + Fatty acid (Anteiso-C15:0) <-> fa4coa,Anteiso-C15:0 CoA Anteisopentadecanoyl-CoA + AMP + Diphosphate  (cytosol)
   Genes: 349741.23.peg.2036 or 349741.23.peg.1126 or 349741.23.peg.393

95. fatty-acid--CoA ligase (ANTEISO17)
   ATP + CoA + Fatty acid (Anteiso-C17:0) <-> fa12coa,Anteiso-C17:0 CoA Anteisoheptadecanoyl-CoA + AMP + Diphosphate  (cytosol)
   Genes: 349741.23.peg.2036 or 349741.23.peg.1126 or 349741.23.peg.393

96. fatty-acid--CoA ligase (ISO14)
   ATP + CoA + Fatty acid (Iso-C14:0) <-> AMP + fa1coa,Iso-C14:0 CoA Isotetradecanoyl-CoA + Diphosphate  (cytosol)
   Genes: 349741.23.peg.2036 or 349741.23.peg.1126 or 349741.23.peg.393

97. fatty-acid--CoA ligase (ISO15)
   ATP + CoA + Fatty acid (Iso-C15:0) <-> AMP + fa3coa,Iso-C15:0 CoA Isopentadecanoyl-CoA + Diphosphate  (cytosol)
   Genes: 349741.23.peg.2036 or 349741.23.peg.1126 or 349741.23.peg.393

98. fatty-acid--CoA ligase (ISO16)
   ATP + CoA + Fatty acid (iso-C16:0) <-> AMP + fa6coa,Iso-C16:0 CoA Isohexadecanoyl-CoA + Diphosphate  (cytosol)
   Genes: 349741.23.peg.2036 or 349741.23.peg.1126 or 349741.23.peg.393

99. fatty-acid--CoA ligase (ISO17)
   ATP + CoA + Fatty acid (Iso-C17:0) <-> AMP + fa11coa, Iso-C17:0 CoA Isoheptadecanoyl-CoA + Diphosphate  (cytosol)
   Genes: 349741.23.peg.2036 or 349741.23.peg.1126 or 349741.23.peg.393

100. beta-ketoacyl-ACP synthase, EC 2.3.1.-, 2.3.1.179, 2.3.1.180
   Acetyl-ACP + H+ + Malonyl-[acyl-carrier protein] -> acyl carrier protein + Acetoacetyl-ACP + CO2  (cytosol)
   Genes: 349741.23.peg.736 and (349741.23.peg.1564 or 349741.23.peg.1632)

101. 3-oxoacyl-[acyl-carrier-protein] reductase (n-C4:0), EC 1.1.1.100
   Acetoacetyl-ACP + H+ + NADPH <-> (3R)-3-Hydroxyacyl-[acyl-carrier protein] + NADP+  (cytosol)
   Genes: 349741.23.peg.1628 or 349741.23.peg.1173

102. 3-hydroxyacyl-[acyl-carrier-protein] dehydratase (n-C4:0), EC 4.2.1.58
   (3R)-3-Hydroxyacyl-[acyl-carrier protein] -> But-2-enoyl-[acyl-carrier protein] + H2O  (cytosol)
   Genes: 349741.23.peg.2273

103. enoyl-[acyl-carrier-protein] reductase (NADH) (n-C4:0), EC 2.3.1.-
   But-2-enoyl-[acyl-carrier protein] + H+ + NADH -> Butyryl-ACP (n-C4:0ACP) + NAD+  (cytosol)
   Genes: 349741.23.peg.1946

104. 3-oxoacyl-[acyl-carrier-protein] synthase (n-C6:0), EC 2.3.1.86
   Butyryl-ACP (n-C4:0ACP) + H+ + Malonyl-[acyl-carrier protein] -> 3-Oxohexanoyl-[acyl-carrier protein] + acyl carrier protein + CO2  (cytosol)
   Genes: 349741.23.peg.736 and (349741.23.peg.1564 or 349741.23.peg.1632)

105. 3-oxoacyl-[acyl-carrier-protein] reductase (n-C6:0), EC 1.1.1.100, 2.3.1.-, 2.3.1.85
   3-Oxohexanoyl-[acyl-carrier protein] + H+ + NADPH <-> (R)-3-Hydroxyhexanoyl-[acyl-carrier protein] + NADP+  (cytosol)
   Genes: 349741.23.peg.1628 or 349741.23.peg.1173

106. 3-hydroxyacyl-[acyl-carrier-protein] dehydratase (n-C6:0), EC 2.3.1.-, 2.3.1.85, 2.3.1.86
   (R)-3-Hydroxyhexanoyl-[acyl-carrier protein] -> H2O + trans-Hex-2-enoyl-[acyl-carrier protein]  (cytosol)
   Genes: 349741.23.peg.2273

107. enoyl-[acyl-carrier-protein] reductase (NADH) (n-C6:0), EC 2.3.1.-
   H+ + NADH + trans-Hex-2-enoyl-[acyl-carrier protein] -> Hexanoyl-ACP (n-C6:0ACP) + NAD+  (cytosol)
   Genes: 349741.23.peg.1946

108. 3-oxoacyl-[acyl-carrier-protein] synthase (n-C8:0), EC 2.3.1.86
   H+ + Hexanoyl-ACP (n-C6:0ACP) + Malonyl-[acyl-carrier protein] -> 3-Oxooctanoyl-[acyl-carrier protein] + acyl carrier protein + CO2  (cytosol)
   Genes: 349741.23.peg.736 and (349741.23.peg.1564 or 349741.23.peg.1632)

109. 3-oxoacyl-[acyl-carrier-protein] reductase (n-C8:0), EC 1.1.1.100, 2.3.1.-, 2.3.1.85
   3-Oxooctanoyl-[acyl-carrier protein] + H+ + NADPH <-> (R)-3-Hydroxyoctanoyl-[acyl-carrier protein] + NADP+  (cytosol)
   Genes: 349741.23.peg.1628 or 349741.23.peg.1173

110. 3-hydroxyacyl-[acyl-carrier-protein] dehydratase (n-C8:0), EC 2.3.1.-, 2.3.1.85, 2.3.1.86
   (R)-3-Hydroxyoctanoyl-[acyl-carrier protein] -> H2O + trans-Oct-2-enoyl-[acyl-carrier protein]  (cytosol)
   Genes: 349741.23.peg.2273

111. enoyl-[acyl-carrier-protein] reductase (NADH) (n-C8:0), EC 2.3.1.-
   H+ + NADH + trans-Oct-2-enoyl-[acyl-carrier protein] -> NAD+ + Octanoyl-ACP (n-C8:0ACP)  (cytosol)
   Genes: 349741.23.peg.1946

112. 3-oxoacyl-[acyl-carrier-protein] synthase (n-C10:0), EC 2.3.1.86
   H+ + Malonyl-[acyl-carrier protein] + Octanoyl-ACP (n-C8:0ACP) -> 3-Oxodecanoyl-[acyl-carrier protein] + acyl carrier protein + CO2  (cytosol)
   Genes: 349741.23.peg.736 and (349741.23.peg.1564 or 349741.23.peg.1632)

113. 3-oxoacyl-[acyl-carrier-protein] reductase (n-C10:0), EC 1.1.1.100, 2.3.1.-, 2.3.1.85
   3-Oxodecanoyl-[acyl-carrier protein] + H+ + NADPH <-> (R)-3-Hydroxydecanoyl-[acyl-carrier protein] + NADP+  (cytosol)
   Genes: 349741.23.peg.1628 or 349741.23.peg.1173

114. 3-hydroxyacyl-[acyl-carrier-protein] dehydratase (n-C10:0), EC 2.3.1.-, 2.3.1.85, 2.3.1.86
   (R)-3-Hydroxydecanoyl-[acyl-carrier protein] -> H2O + trans-Dec-2-enoyl-[acyl-carrier protein]  (cytosol)
   Genes: 349741.23.peg.2273

115. enoyl-[acyl-carrier-protein] reductase (NADH) (n-C10:0), EC 2.3.1.-
   H+ + NADH + trans-Dec-2-enoyl-[acyl-carrier protein] -> Decanoyl-ACP (n-C10:0ACP) + NAD+  (cytosol)
   Genes: 349741.23.peg.1946

116. 3-oxoacyl-[acyl-carrier-protein] synthase (n-C12:0), EC 2.3.1.86
   Decanoyl-ACP (n-C10:0ACP) + H+ + Malonyl-[acyl-carrier protein] -> 3-Oxododecanoyl-[acyl-carrier protein] + acyl carrier protein + CO2  (cytosol)
   Genes: 349741.23.peg.736 and (349741.23.peg.1564 or 349741.23.peg.1632)

117. 3-oxoacyl-[acyl-carrier-protein] reductase (n-C12:0), EC 1.1.1.100, 2.3.1.-, 2.3.1.85
   3-Oxododecanoyl-[acyl-carrier protein] + H+ + NADPH <-> (R)-3-Hydroxydodecanoyl-[acyl-carrier protein] + NADP+  (cytosol)
   Genes: 349741.23.peg.1628 or 349741.23.peg.1173

118. 3-hydroxyacyl-[acyl-carrier-protein] dehydratase (n-C12:0), EC 2.3.1.-, 2.3.1.85, 2.3.1.86
   (R)-3-Hydroxydodecanoyl-[acyl-carrier protein] -> H2O + trans-Dodec-2-enoyl-[acyl-carrier protein]  (cytosol)
   Genes: 349741.23.peg.2273

119. enoyl-[acyl-carrier-protein] reductase (NADH) (n-C12:0), EC 2.3.1.-
   H+ + NADH + trans-Dodec-2-enoyl-[acyl-carrier protein] -> Dodecanoyl-ACP (n-C12:0ACP) + NAD+  (cytosol)
   Genes: 349741.23.peg.1946

Genes: 349741.23.peg.2273, 349741.23.peg.1628, 349741.23.peg.1173, 349741.23.peg.736, 349741.23.peg.1564, 349741.23.peg.1632, 349741.23.peg.1946, 349741.23.peg.2036, 349741.23.peg.1126, 349741.23.peg.393